VYCS01-draft (chinnyy/Gapseq_sponge_MAGs): Rubisco shunt
Organism: an organism or community that the file does not name
12 reactions and 3 genes.

- 2-Phospho-D-glycerate <=> H2O + Phosphoenolpyruvate in the cytosol. 2-phospho-D-glycerate hydro-lyase (phosphoenolpyruvate-forming) (EC 4.2.1.11), encoded by contig_1_273731_274933.
- 3-Phospho-D-erythronate <=> H2O + Phosphoenol-4-deoxy-3-tetrulosonate in the cytosol. 3-Phospho-D-erythronate hydro-lyase (EC 4.2.1.11), encoded by contig_1_273731_274933.
- D-fructose-6-phosphate + Glyceraldehyde3-phosphate <=> D-Xylulose5-phosphate + D-Erythrose4-phosphate in the cytosol. D-Fructose 6-phosphate:D-glyceraldehyde-3-phosphate glycolaldehyde transferase (EC 2.2.1.1), encoded by contig_1_782858_783814.
- Glyceraldehyde3-phosphate + Sedoheptulose7-phosphate <=> ribose-5-phosphate + D-Xylulose5-phosphate in the cytosol. Sedoheptulose-7-phosphate:D-glyceraldehyde-3-phosphate glycolaldehyde transferase (EC 2.2.1.1), encoded by contig_1_782858_783814.
- ribose-5-phosphate + Aminofructose 6-phosphate <=> Sedoheptulose7-phosphate + Iminoerythrose 4-phosphate in the cytosol. sedoheptulose-7-phosphate:D-glyceraldehyde-3-phosphate glycolaldehydetransferase (EC 2.2.1.1), encoded by contig_1_782858_783814.
- Glyceraldehyde3-phosphate + Sedoheptulose7-phosphate <=> D-fructose-6-phosphate + D-Erythrose4-phosphate in the cytosol. sedoheptulose-7-phosphate:D-glyceraldehyde-3-phosphate glyceronetransferase (EC 2.2.1.2), encoded by contig_1_783814_784446.
- Glyceraldehyde3-phosphate + 6-O-phosphonato-beta-D-fructofuranose <=> D-Xylulose5-phosphate + D-Erythrose4-phosphate in the cytosol. beta-D-Fructose 6-phosphate:D-glyceraldehyde-3-phosphate glycolaldehyde transferase (EC 2.2.1.1), encoded by contig_1_782858_783814.
- TPP + D-Xylulose5-phosphate <=> Glyceraldehyde3-phosphate + 2-(1,2-Dihydroxyethyl)-TPP in the cytosol. D-xylulose-5-phosphate:thiamin diphosphate glycolaldehydetransferase (EC 2.2.1.1), encoded by contig_1_782858_783814.
- Glyceraldehyde3-phosphate + Sedoheptulose7-phosphate <=> D-Xylulose5-phosphate + alpha-D-Ribose 5-phosphate in the cytosol. Sedoheptulose-7-phosphate:D-glyceraldehyde-3-phosphate glycolaldehyde transferase (EC 2.2.1.1), encoded by contig_1_782858_783814.
- Aminofructose 6-phosphate + alpha-D-Ribose 5-phosphate <=> Sedoheptulose7-phosphate + Iminoerythrose 4-phosphate in the cytosol. sedoheptulose-7-phosphate:D-glyceraldehyde-3-phosphate glycolaldehydetransferase (EC 2.2.1.1), encoded by contig_1_782858_783814.
- TPP + Sedoheptulose7-phosphate <=> ribose-5-phosphate + 2-(1,2-Dihydroxyethyl)-TPP in the cytosol. D-Sedoheptulose-7-phosphate:thiamin diphosphate glycolaldehydetransferase (EC 2.2.1.1), encoded by contig_1_782858_783814.
- TPP + Sedoheptulose7-phosphate <=> 2-(1,2-Dihydroxyethyl)-TPP + alpha-D-Ribose 5-phosphate in the cytosol. D-Sedoheptulose-7-phosphate:thiamin diphosphate glycolaldehydetransferase (EC 2.2.1.1), encoded by contig_1_782858_783814.